One subsystem of MD3 (SystemsBioinformatics/pub-data), a genome-scale metabolic model of an organism or community that the file does not name: 3 reactions and 2 genes.

1. Cytosine deaminase, EC 3.5.4.1
   Cytosine + H2O + H+ => Ammonium + Uracil  (cytosol)
   Genes: BP1700

2. 5-Methylcytosine aminohydrolase, EC 3.5.4.1
   5-Methylcytosine + H2O + H+ => Ammonium + Thymine  (cytosol)
   Genes: BP1700

3. Nicotinamide adenine dinucleotide phosphate cyclase
   Nicotinamide adenine dinucleotide phosphate => 3',5'-cyclic adenosine monophosphate-2'-phosphate + NMN  (cytosol)
   Genes: BP0160

Genes: BP1700, BP0160

Subsystem: Nucleotide Metabolism